Propanoate metabolism in Legionella pneumophila subsp. pneumophila str. Thunder Bay
Subsystem of 1199191.3 (emmamglass/PATHGENN), a genome-scale metabolic model of Legionella pneumophila subsp. pneumophila str. Thunder Bay. It holds 9 reactions and 10 genes.
The model file names no subsystems; reactions are grouped by the subsystem or pathway that their identifiers have in BiGG, VMH, KEGG or MetaCyc, so a group may be only a fragment of its pathway.
The model names genes by KEGG entries, such as lpn:lpg0052. These are probably homologs, not this organism's own genes.

- Methylisocitrate <-> Pyruvate + Succinate in the cytosol. (2S,3R)-3-Hydroxybutane-1,2,3-tricarboxylate pyruvate-lyase (EC 4.1.3.30), encoded by lpn:lpg0052.
- 1-Aminocyclopropane-1-carboxylate + H2O <-> 2-Oxobutyrate + NH3 in the cytosol. 1-Aminocyclopropane-1-Carboxylate Deaminase (EC 3.5.99.7, 4.1.99.4-), encoded by lpu:LPE509_01836.
- Propionate + ATP + CoA <-> ADP + Phosphate + Propionyl-CoA in the cytosol. Propanoate:CoA ligase (ADP-forming) (EC 6.2.1.13), encoded by ffo:FFONT_0734.
- Phosphate + Propionyl-CoA <-> Propionyl phosphate + CoA in the cytosol. PTAALT-RXN (EC 2.3.1.-, 2.3.1.222, 2.3.1.8), encoded by lpn:lpg2261.
- ATP + Propionate <-> ADP + Propionyl phosphate in the cytosol. ATP:propanoate phosphotransferase (EC 2.7.2.1, 2.7.2.15), encoded by lpn:lpg2262 or achr:C2U31_11105.
- H2O + Oxaloacetate + Propionyl-CoA -> 2-Methylcitrate + CoA + H+ in the cytosol. Propanoyl-Coa:Oxaloacetate C-Propanoyltransferase (EC 2.3.3.5, 4.1.3.31), encoded by lpn:lpg1530.
- 2-Methylcitrate <-> cis-2-Methylaconitate + H2O in the cytosol. 2-Hydroxybutane-1,2,3-tricarboxylate hydro-lyase (EC 4.2.1.79), encoded by lpn:lpg1529.
- CoA + Propionyladenylate <-> AMP + H+ + Propionyl-CoA in the cytosol. Propionyladenylate:Coa Propionyltransferase (EC 6.2.1.1, 6.2.1.17), encoded by lpn:lpg0127 or lok:Loa_02491.
- ATP + Propionate -> Propionyladenylate + PPi in the cytosol. ATP:propanoate adenyltransferase (EC 6.2.1.1, 6.2.1.17), encoded by lpn:lpg0127 or lok:Loa_02491.

Genes: lpn:lpg2261, lpn:lpg1530, lpn:lpg0052, lpu:LPE509_01836, ffo:FFONT_0734, lpn:lpg0127, lok:Loa_02491, lpn:lpg2262, achr:C2U31_11105, lpn:lpg1529